One subsystem of AGORA2 Bacillus subtilis subsp subtilis str JH642, a genome-scale metabolic model of Bacillus subtilis subsp subtilis str JH642, version 2.01: 15 reactions and 13 genes.

reaction | equation | compartment | EC | gene rule | PMID
2,5-dioxopentanoate:NADP+ 5-oxidoreductase | 2,5-Dioxopentanoate + H2O + NADP+ <=> 2-Oxoglutarate + 2 H+ + NADPH | cytosol | 1.2.1.3, 1.2.1.26 | JH642_RS01505 | -
L-arabinitol:NADP oxidoreductase | L-arabinitol + NADP+ <=> L-arabinose + H+ + NADPH | cytosol | 1.1.1.21 | JH642_RS15730 or JH642_RS18130 | -
L-arabinose isomerase | L-arabinose <=> L-Ribulose | cytosol | 5.3.1.4 | - | -
altronate hydrolase | D-Altronate => 2-Dehydro-3-deoxy-D-gluconate + H2O | cytosol | 4.2.1.7 | JH642_RS06875 | -
2-dehydro-3-deoxygluconokinase | 2-Dehydro-3-deoxy-D-gluconate + ATP => 2-Dehydro-3-deoxy-D-gluconate 6-phosphate + ADP + H+ | cytosol | 2.7.1.178, 2.7.1.45 | JH642_RS12100 | -
glucuronate isomerase (D-glucuronate) | D-glucuronate <=> D-Fructuronate | cytosol | 5.3.1.12 | JH642_RS06830 | -
Mannonate oxidoreductase | D-Mannonate + NAD+ <=> D-Fructuronate + H+ + NADH | cytosol | 1.1.1.57 | JH642_RS06855 | -
glucuronate isomerase (D-galacturonate) | D-Galacturonate <=> D-Tagaturonate | cytosol | 5.3.1.12 | JH642_RS06830 | -
tagaturonate reductase | D-Altronate + NAD+ <=> H+ + NADH + D-Tagaturonate | cytosol | 1.1.1.58 | JH642_RS06870 | -
D-mannonate hydrolyase | D-Mannonate => 2-Dehydro-3-deoxy-D-gluconate + H2O | cytosol | 4.2.1.8 | JH642_RS06850 | -
L-ribulose-5-phosphate 3-epimerase | L-Ribulose 5-phosphate <=> L-Xylulose 5-phosphate | cytosol | 5.1.3.22, 5.-.-.- | 535025.4.2778_38.peg | -
L-ribulose-phosphate 4-epimerase | L-Ribulose 5-phosphate <=> D-xylulose 5-phosphate(2-) | cytosol | 5.1.3.4 | JH642_RS15600 | -
Rhamnulokinase | ATP + L-xylulose <=> ADP + H+ + L-Xylulose 1-phosphate | cytosol | 2.7.1.5 | JH642_RS16955 | -
UDPglucoseNAD+ oxidoreductase | H2O + 2 NAD+ + UDPglucose <=> 3 H+ + 2 NADH + UDP-D-glucuronate | cytosol | 1.1.1.22 | - | -
xylose isomerase | aldehydo-D-xylose <=> D-xylulose | cytosol | 5.3.1.5 | JH642_RS09660 | -

Genes: JH642_RS01505, JH642_RS15730, JH642_RS18130, JH642_RS06875, JH642_RS12100, JH642_RS06830, JH642_RS06855, JH642_RS06850, 535025.4.2778_38.peg, JH642_RS15600, JH642_RS16955, JH642_RS06870, JH642_RS09660

Subsystem: Pentose and glucuronate interconversions